One subsystem of 1538463.5 (emmamglass/ProbioticsAndWomensHealth), a genome-scale metabolic model of Nocardia donostiensis: 7 reactions and 19 genes.
The model file names no subsystems; reactions are grouped by the subsystem or pathway that their identifiers have in BiGG, VMH, KEGG or MetaCyc, so a group may be only a fragment of its pathway.
The model names genes by KEGG entries, such as reh:H16_B0364. These are probably homologs, not this organism's own genes.

1. ethylnitronate:oxygen 2-oxidoreductase (nitrite-forming), EC 1.13.12.16
   Ethylnitronate + O2 + H+ + FMNH2 ⇌ H2O + FMN + Acetaldehyde + Nitrite  (cytosol)
   Genes: reh:H16_B0364 or llg:44548918_01433 or tbh:Tbon_12450 or ncy:NOCYR_2256 or ncy:NOCYR_0748 or reh:H16_B0658

2. Nitrite:ferredoxin oxidoreductase, EC 1.7.7.2
   H2O + Nitrite + 2 Oxidizedferredoxin ⇌ Nitrate + 3 H+ + 2 Reducedferredoxin  (cytosol)
   Genes: srd:SD10_10430 or agv:OJF2_33350 or hsr:HSBAA_PA_1490

3. reduced ferredoxin:dinitrogen oxidoreductase (ATP-hydrolysing), EC 1.18.6.1
   N2 + 16 H2O + 16 ATP + 8 Reducedferredoxin ⇌ 16 ADP + 16 Phosphate + 2 NH3 + 6 H+ + 8 Oxidizedferredoxin + H2  (cytosol)
   Genes: geo:Geob_2455

4. ammonium-hydroxide:NADP+ oxidoreductase, EC 1.7.1.4
   3 NADH + 4 H+ + Nitrite → NH4OH + H2O + 3 NAD  (cytosol)
   Genes: ncy:NOCYR_4288 or daf:Desaf_3076 or nfa:NFA_45600

5. Nitrite Reductase (No-Forming), EC 1.7.2.1
   H+ + Nitrite + Cytochrome c2+ ⇌ NO + H2O + Cytochrome c3+  (cytosol)
   Genes: nvn:NVIE_019250

6. Nitric-Oxide:Oxidized Azurin Oxidoreductase, EC 1.7.2.1
   Oxidized azurin + H2O + NO ⇌ Reduced azurin + H+ + Nitrite  (cytosol)
   Genes: nvn:NVIE_019250

7. ATP:carbamate phosphotransferase, EC 2.7.2.2
   Carbamate + ATP ⇌ ADP + Carbamoylphosphate  (cytosol)
   Genes: ncy:NOCYR_3508 or fsy:FsymDg_3316 or ncy:NOCYR_3509 or ldn:H9L06_01765 or haxi:HAALTHF_04080n

Genes: reh:H16_B0364, llg:44548918_01433, tbh:Tbon_12450, ncy:NOCYR_2256, ncy:NOCYR_0748, reh:H16_B0658, srd:SD10_10430, agv:OJF2_33350, hsr:HSBAA_PA_1490, ncy:NOCYR_3508, fsy:FsymDg_3316, ncy:NOCYR_3509, ldn:H9L06_01765, haxi:HAALTHF_04080n, ncy:NOCYR_4288, daf:Desaf_3076, nfa:NFA_45600, nvn:NVIE_019250, geo:Geob_2455

Subsystem: Nitrogen metabolism